Path2Models BMID000000142296: Aflatoxin biosynthesis
Organism: Streptococcus suis SS12
1 reaction and 4 genes.
The model assigns no subsystems; reactions are grouped by the KEGG pathway of their KEGG reaction, so a group may be only a fragment of its pathway. Arrows are two-way because the pipeline did not curate directions.

- H(+) + malonyl-CoA(5-) + ADP + phosphate ⇌ acetyl-CoA(4-) + ATP + bicarbonate in the intracellular. Acetyl-CoA:carbon-dioxide ligase (ADP-forming) (EC 6.4.1.2), encoded by SSU12_1734 or SSU12_1735 or SSU12_1736 or SSU12_1738.

Genes: SSU12_1734, SSU12_1735, SSU12_1736, SSU12_1738